Mannan Metabolism in an organism or community that the file does not name
Subsystem of SRR9206144.asm1 (Gibbons-Lab/2021_microbiome_course_data), a genome-scale metabolic model of an organism or community that the file does not name. It holds 3 reactions and 1 gene.
The model file names no subsystems; reactions are grouped by the subsystem or pathway that their identifiers have in BiGG, VMH, KEGG or MetaCyc, so a group may be only a fragment of its pathway.

- H2O + Mannotetraose => D-Mannose + Mannotriose (beta-1,4) in the cytosol. Mannase, encoded by k141_96_8. MetaNetX MNXR101388.
- H2O + Mannotriose (beta-1,4) => D-Mannose + Mannobiose (beta-1,4) in the cytosol. Mannase, encoded by k141_96_8. MetaNetX MNXR101387.
- H2O + Mannobiose (beta-1,4) => 2 D-Mannose in the cytosol. Mannase, encoded by k141_96_8. MetaNetX MNXR101386.